AGORA2 Escherichia coli 89 0511: Fatty acid oxidation
Organism: Escherichia coli 89 0511
21 reactions and 21 genes.

reaction | equation | compartment | EC | gene rule | PMID
ACACT2r: acetyl-CoA C-acyltransferase (butanoyl-CoA) (r) | Acetyl-CoA + Butanoyl-CoA <=> 3-Oxohexanoyl-CoA + CoA | cytosol | 2.3.1.16 | (BE19_RS10540 or BE19_RS02890) or (BE19_RS10540 or BE19_RS02890 or BE19_RS08020 or WP_001502040.1) | -
ACACT3r: acetyl-CoA C-acyltransferase (hexanoyl-CoA) (r) | Acetyl-CoA + Hexanoyl-CoA (n-C6:0CoA) <=> 3-Oxooctanoyl-CoA + CoA | cytosol | 2.3.1.16 | BE19_RS10540 or BE19_RS02890 | -
ACACT4r: acetyl-CoA C-acyltransferase (octanoyl-CoA) (r) | Acetyl-CoA + Octanoyl-CoA (n-C8:0CoA) <=> 3-Oxodecanoyl-CoA + CoA | cytosol | 2.3.1.16 | BE19_RS02890 or BE19_RS10540 | -
ACACT5r: acetyl-CoA C-acyltransferase (decanoyl-CoA) (r) | Acetyl-CoA + Decanoyl-CoA (n-C10:0CoA) <=> 3-Oxododecanoyl-CoA + CoA | cytosol | 2.3.1.16 | BE19_RS02890 or BE19_RS10540 | -
ACACT6r: acetyl-CoA C-acyltransferase (dodecanoyl-CoA) (r) | Acetyl-CoA + Dodecanoyl-CoA (n-C12:0CoA) <=> 3-Oxotetradecanoyl-CoA + CoA | cytosol | 2.3.1.16 | BE19_RS10540 or BE19_RS02890 | -
ACACT7r: acetyl-CoA C-acyltransferase (tetradecanoyl-CoA) (r) | Acetyl-CoA + Tetradecanoyl-CoA (n-C14:0CoA) <=> 3-oxopalmitoyl-CoA(4-) + CoA | cytosol | 2.3.1.16 | BE19_RS10540 or BE19_RS02890 | -
ACAH: O-Acylcarnitine acylhydrolase | H2O + O-Acylcarnitine <=> R total + L-Carnitine + H+ | cytosol | - | BE19_RS20530 or WP_000815433.1 | -
CRNCBCT: crotonobetainyl-CoA: carnitine CoA transferase | L-Carnitine + crotonobetainyl-CoA <=> L-Carnitinyl-CoA + crotonobetaine | cytosol | 2.8.3.21 | BE19_RS24310 | -
BBTCOAOX: Butyrobetainyl-CoA conversion to crotonobetainyl-CoA | gamma-butyrobetainyl-CoA + NAD+ <=> crotonobetainyl-CoA + H+ + NADH | cytosol | - | - | -
CE4843HYDc: Acylcoa Hydrolase, Cis, Cis-11, 14-Eicosadienoyl Coenzyme A | cis,cis-11,14-eicosadienoyl-CoA + H2O => CoA + Cis,Cis-11,14-Eicosadienoic Acid + H+ | cytosol | - | BE19_RS22530 or BE19_RS11415 | -
DCOAH: (13Z,16Z)-Docosadi-13,16-enoyl-CoA hydrolase | (13Z,16Z)-Docosadi-13,16-enoyl-CoA + H2O <=> CoA + 13,16-Docosadienoic acid + 2 H+ | cytosol | - | BE19_RS22530 or BE19_RS11415 | -
FA80ACPHi: fatty-acyl-ACP hydrolase | H2O + Octanoyl-ACP (n-C8:0ACP) => acyl carrier protein + H+ + octanoate (n-C8:0) | cytosol | 3.1.2.21 | BE19_RS11415 or BE19_RS22530 | -
ACOATA: Acetyl Coenzyme A Acp Transacylase | acyl carrier protein + Acetyl-CoA <=> Acetyl-ACP + CoA | cytosol | 2.3.1.38 | BE19_RS17760 and (BE19_RS18480 or BE19_RS17740) | -
FAACPH: fatty-acyl-ACP hydrolase | Decanoyl-ACP (n-C10:0ACP) + H2O <=> acyl carrier protein + caprate + H+ | cytosol | - | BE19_RS22530 or BE19_RS11415 | -
MCOATA: Malonyl Coenzyme A-Acp Transacylase | acyl carrier protein + Malonyl-CoA <=> CoA + Malonyl-[acyl-carrier protein] | cytosol | 2.3.1.85 | BE19_RS18475 or BE19_RS17755 or BE19_RS29290 | -
HACLCOAOR: (3S)-3-Hydroxyacyl-CoA:NAD+ oxidoreductase | (S)-3-Hydroxyacyl-CoA + NAD+ <=> 3-Oxoacyl-CoA + H+ + NADH | cytosol | - | BE19_RS10545 or BE19_RS02885 | -
HMR_0366: Palmitoyl Coenzyme A Hydrolase | clupanodonyl CoA + H2O => clupanodonic acid + CoA + H+ | cytosol | 3.1.2.2 | BE19_RS22530 or BE19_RS11415 | -
HMR_0382: Palmitoyl Coenzyme A Hydrolase | 11Z,14Z,17Z-Eicosatrienoyl Coenzyme A + H2O => 11,14,17-Eicosatrienoic acid + CoA + H+ | cytosol | 3.1.2.2 | BE19_RS22530 or BE19_RS11415 | -
HMR_0414: Palmitoyl Coenzyme A Hydrolase | adrenyl coenzyme A + H2O => adrenic acid + CoA + H+ | cytosol | 3.1.2.2 | BE19_RS22530 or BE19_RS11415 | -
PCOAAT: Palmitoyl-CoA:retinol O-acyltransferase | O2 + Palmitoyl-CoA (n-C16:0CoA) + All-trans-Retinol => Retinyl Palmitate + CoA + H2O | cytosol | - | WP_000086716.1 or BE19_RS10755 or WP_000582946.1 | -
r0641: (5-Glutamyl)-Peptide:Amino-Acid 5-Glutamyltransferase Arachidonic Acid Metabolism | H2O + leukotriene C4(2-) <=> L-glutamate + Leukotriene D4 | cytosol | 3.4.19.14 | WP_000568414.1 | -

Genes: BE19_RS10540, BE19_RS02890, BE19_RS08020, WP_001502040.1, BE19_RS20530, WP_000815433.1, BE19_RS17760, BE19_RS18480, BE19_RS17740, BE19_RS22530, BE19_RS11415, BE19_RS24310, BE19_RS10545, BE19_RS02885, BE19_RS18475, BE19_RS17755, BE19_RS29290, WP_000086716.1, BE19_RS10755, WP_000582946.1, WP_000568414.1